SRR9220080.asm1 (Gibbons-Lab/2021_microbiome_course_data): Tyrosine, Tryptophan, and Phenylalanine Metabolism
Organism: an organism or community that the file does not name
20 reactions and 25 genes.
The model file names no subsystems; reactions are grouped by the subsystem or pathway that their identifiers have in BiGG, VMH, KEGG or MetaCyc, so a group may be only a fragment of its pathway.

1. 3-deoxy-D-arabino-heptulosonate 7-phosphate synthetase (DDPA), EC 2.5.1.54
   D-Erythrose 4-phosphate + H2O + Phosphoenolpyruvate → 2-Dehydro-3-deoxy-D-arabino-heptonate 7-phosphate + Phosphate  (cytosol)
   Genes: k141_80_174 or k141_80_175

2. 3-dehydroquinate synthase (DHQS), EC 4.2.3.4
   2-Dehydro-3-deoxy-D-arabino-heptonate 7-phosphate → 3-Dehydroquinate + Phosphate  (cytosol)
   Genes: k141_16_271

3. 3-dehydroquinate dehydratase, irreversible (DHQTi), EC 4.2.1.10
   3-Dehydroquinate → 3-Dehydroshikimate + H2O  (cytosol)
   Genes: k141_16_271 or k141_16_272 or k141_76_44

4. Shikimate dehydrogenase (SHK3Dr), EC 1.1.1.25, 1.1.1.282
   3-Dehydroshikimate + H+ + NADPH ⇌ NADP+ + Shikimate  (cytosol)
   Genes: k141_16_271 or k141_16_404

5. Shikimate kinase (SHKK), EC 2.7.1.71
   ATP + Shikimate → ADP + H+ + Shikimate 5-phosphate  (cytosol)
   Genes: k141_16_271

6. 3-phosphoshikimate 1-carboxyvinyltransferase (PSCVT), EC 2.5.1.19
   Phosphoenolpyruvate + Shikimate 5-phosphate ⇌ 5-O-(1-Carboxyvinyl)-3-phosphoshikimate + Phosphate  (cytosol)
   Genes: k141_16_247 or k141_16_271 or k141_73_94

7. Chorismate synthase (CHORS), EC 4.2.3.5
   5-O-(1-Carboxyvinyl)-3-phosphoshikimate → Chorismate + Phosphate  (cytosol)
   Genes: k141_16_270

8. Anthranilate synthase (ANS), EC 4.1.3.27
   Chorismate + L-Glutamine → Anthranilate + L-Glutamate + H+ + Pyruvate  (cytosol)
   Genes: k141_16_462 or k141_80_430 or (k141_16_462 and k141_73_53) or (k141_16_462 and k141_80_430)

9. Anthranilate phosphoribosyltransferase (ANPRT), EC 2.4.2.18
   Anthranilate + 5-Phospho-alpha-D-ribose 1-diphosphate → Diphosphate + N-(5-Phospho-D-ribosyl)anthranilate  (cytosol)
   Genes: k141_16_462 or k141_73_53 or k141_80_430

10. Phosphoribosylanthranilate isomerase (irreversible) (PRAIi), EC 5.3.1.24
   N-(5-Phospho-D-ribosyl)anthranilate → 1-(2-Carboxyphenylamino)-1-deoxy-D-ribulose 5-phosphate  (cytosol)
   Genes: k141_16_57 or k141_73_155

11. Indole-3-glycerol-phosphate synthase (IGPS), EC 4.1.1.48
   1-(2-Carboxyphenylamino)-1-deoxy-D-ribulose 5-phosphate + H+ → C'-(3-Indolyl)-glycerol 3-phosphate + CO2 + H2O  (cytosol)
   Genes: k141_16_461 or k141_80_430

12. Tryptophan synthase (indoleglycerol phosphate) (TRPS1), EC 4.2.1.20
   C'-(3-Indolyl)-glycerol 3-phosphate + L-Serine → Glyceraldehyde 3-phosphate + H2O + L-Tryptophan  (cytosol)
   Genes: k141_16_460 or k141_16_461 or (k141_16_460 and k141_16_461)

13. Tryptophan synthase (indoleglycerol phosphate) (TRPS3), EC 4.1.2.8, 4.2.1.20
   C'-(3-Indolyl)-glycerol 3-phosphate → Glyceraldehyde 3-phosphate + Indole  (cytosol)
   Genes: k141_16_460 or k141_16_461 or (k141_16_460 and k141_16_461)

14. Tryptophan synthase (indole) (TRPS2), EC 4.2.1.122, 4.2.1.20
   Indole + L-Serine → H2O + L-Tryptophan  (cytosol)
   Genes: k141_16_461 or (k141_16_460 and k141_16_461)

15. Phenylalanine transaminase (PHETA1), EC 2.6.1.1, 2.6.1.5, 2.6.1.57, 2.6.1.9
   2-Oxoglutarate + L-Phenylalanine ⇌ L-Glutamate + Phenylpyruvate  (cytosol)
   Genes: k141_16_39 or k141_16_411 or k141_55_13 or k141_73_159 or k141_73_258 or k141_80_202 or k141_80_252

16. Tyrosine transaminase (TYRTA), EC 2.6.1.1, 2.6.1.5, 2.6.1.57, 2.6.1.9
   2-Oxoglutarate + L-Tyrosine ⇌ 3-(4-Hydroxyphenyl)pyruvate + L-Glutamate  (cytosol)
   Genes: k141_16_39 or k141_16_411 or k141_55_13 or k141_73_159 or k141_73_258 or k141_80_202 or k141_80_252

17. Tyrosine transaminase  irreversible (TYRTAi), EC 2.6.1.1, 2.6.1.5, 2.6.1.57, 2.6.1.9
   3-(4-Hydroxyphenyl)pyruvate + L-Glutamate → 2-Oxoglutarate + L-Tyrosine  (cytosol)
   Genes: k141_80_202

18. Chorismate mutase (CHORM), EC 5.4.99.5
   Chorismate → Prephenate  (cytosol)
   Genes: k141_76_59

19. Prephenate dehydrogenase (PPND), EC 1.3.1.12
   NAD+ + Prephenate → 3-(4-Hydroxyphenyl)pyruvate + CO2 + NADH  (cytosol)
   Genes: k141_73_94 or k141_76_59

20. Prephenate dehydratase (PPNDH), EC 4.2.1.51, 4.2.1.91
   H+ + Prephenate → CO2 + H2O + Phenylpyruvate  (cytosol)
   Genes: k141_73_95